AGORA2 Klebsiella pneumoniae UHKPC40: Selenoamino acid metabolism
Organism: Klebsiella pneumoniae UHKPC40
5 reactions and 9 genes.
Reactions are grouped by the subsystem they have in other AGORA2 strains.

1. Cystathionine Gamma-Lyase, EC 4.4.1.1
   H2O + selenomethionine <=> 2-Oxobutanoate + Methaneselenol + Ammonium  (cytoplasm)
   Genes: 1284787.3.5162.peg

2. Se-Adenosylselenohomocysteine Hydrolase, EC 3.3.1.1
   H2O + Se-Adenosylselenohomocysteine => Adenosine + Selenohomocysteine  (cytoplasm)
   Genes: WP_002890202.1 or WP_002893884.1 or HK46_RS21920

3. Selanocystathionine Beta-Synthase, EC 4.2.1.22
   Selenohomocysteine + L-serine => H2O + Selenocystathionine  (cytoplasm)
   Genes: WP_004150913.1 or HK46_RS00990

4. Selenophosphate Synthase, EC 2.7.9.3
   ATP + H2O + Selenide => AMP + phosphate + Selenophosphate  (cytoplasm)
   Genes: HK46_RS05560 or WP_002920552.1

5. selenocysteine synthase, EC 2.9.1.1
   Selenophosphate + L-Seryl-tRNA(Sec) => H+ + phosphate + L-Selenocysteinyl-tRNA(Sec)  (cytoplasm)
   Genes: WP_004151211.1

Genes: 1284787.3.5162.peg, WP_002890202.1, WP_002893884.1, HK46_RS21920, WP_004151211.1, WP_004150913.1, HK46_RS00990, HK46_RS05560, WP_002920552.1